One subsystem of 1496.32583.PATRIC.KEGGprot.bhi (csbl/cdifficile_diet_interactions), a genome-scale metabolic model of an organism or community that the file does not name: 4 reactions and 5 genes.
The model file names no subsystems; reactions are grouped by the subsystem or pathway that their identifiers have in BiGG, VMH, KEGG or MetaCyc, so a group may be only a fragment of its pathway.
Identifiers like cdf:CD630_35180 are KEGG genes, often of other species, which seem to stand in for this genome's matching genes.

1. UDP-N-acetylmuramate:L-alanine ligase (ADP-forming), EC 6.3.2.8
   ATP + L-Alanine + UDP-MurNAc → UDP-N-acetylmuramoyl-L-alanine + ADP + Phosphate + H+  (cytosol)
   Genes: cdf:CD630_35180

2. UDP-N-acetylmuramoyl-L-alanine:D-glutamate ligase(ADP-forming), EC 6.3.2.9
   UDP-N-acetylmuramoyl-L-alanine + ATP + D-Glutamate → UDP-N-acetylmuramoyl-L-alanyl-D-glutamate + ADP + Phosphate + H+  (cytosol)
   Genes: cdf:CD630_26530

3. Glutamate Racemase, EC 5.1.1.3
   L-Glutamate ⇌ D-Glutamate  (cytosol)
   Genes: cdf:CD630_35620

4. D-Glutamine amidohydrolase, EC 3.5.1.2, 3.5.1.35, 3.5.1.38
   D-Glutamine + H2O → NH3 + D-Glutamate  (cytosol)
   Genes: cdf:CD630_05580 or hht:F506_08165

Subsystem: D-Glutamine and D-glutamate metabolism